1340842.3 (emmamglass/Bacterial_Pathogens_GENRE_Database): Porphyrin and chlorophyll metabolism
Organism: Campylobacter jejuni subsp. jejuni str. RM3420
20 reactions and 23 genes.
The model file names no subsystems; reactions are grouped by the subsystem or pathway that their identifiers have in BiGG, VMH, KEGG or MetaCyc, so a group may be only a fragment of its pathway.
Identifiers like pth:PTH_0951 are KEGG genes, often of other species, which seem to stand in for this genome's matching genes.

1. S-Adenosyl-L-Methionine:Cobalt-Precorrin-5B (C1)-Methyltransferase, EC 2.1.1.195
   Cobalt-precorrin 5B + S-Adenosyl-L-methionine <-> S-Adenosyl-homocysteine + Cobalt-precorrin 6 + H+  (cytosol)
   Genes: pth:PTH_0951 or fpa:FPR_29210 or fpr:FP2_02770

2. Uroporphyrinogen Methyltransferase, EC 2.1.1.107
   UroporphyrinogenIII + 2 S-Adenosyl-L-methionine <-> Precorrin 2 + 2 S-Adenosyl-homocysteine + H+  (cytosol)
   Genes: abae:CL176_08965

3. rxn07588, EC 2.1.1.-, 2.1.1.132
   S-Adenosyl-L-methionine + Cobalt-precorrin 6B <-> Cobalt-precorrin 7 + S-Adenosyl-homocysteine + H+  (cytosol)
   Genes: mmx:MmarC6_1451

4. Ferroxidase, Iron Ii:Oxygen Oxidoreductase, EC 1.16.3.1
   4 Fe2+ + O2 + 4 H+ <-> 4 fe3 + 2 H2O  (cytosol)
   Genes: saci:Sinac_7157 or msd:MYSTI_00116

5. RXN-10642, EC 4.1.1.37
   UroporphyrinogenI + 4 H+ -> CoproporphyrinogenI + 4 CO2  (cytosol)
   Genes: cjj:CJJ81176_1258

6. rxn11665
   Mg-Protoporphyrin IX 13-monomethyl ester + H2O + A <-> 13(1)-Hydroxy-Mg-protoporphyrin IX 13-monomethyl ester + AH2  (cytosol)
   Genes: eac:EAL2_c06740

7. rxn11666
   13(1)-Hydroxy-Mg-protoporphyrin IX 13-monomethyl ester + A <-> 13(1)-Oxo-Mg-protoporphyrin IX 13-monomethyl ester + AH2  (cytosol)
   Genes: eac:EAL2_c06740

8. rxn11667
   13(1)-Oxo-Mg-protoporphyrin IX 13-monomethyl ester + A <-> Divinylprotochlorophyllide + AH2  (cytosol)
   Genes: eac:EAL2_c06740

9. Anaerobic Cobalt Chelatase, EC 4.99.1.3
   Co2+ + Sirohydrochlorin <-> Cobalt-precorrin 2 + 2 H+  (cytosol)
   Genes: kal:KALB_1452

10. Coproporphyrinogen-Iii:S-Adenosyl-L-Methionine Oxidoreductase(Decarboxylating), EC 1.3.98.3, 1.3.99.22
   CoproporphyrinogenIII + 2 S-Adenosyl-L-methionine <-> 2 L-Methionine + ProtoporphyrinogenIX + 2 5'-Deoxyadenosine + 2 CO2  (cytosol)
   Genes: cjj:CJJ81176_1010 or ccoh:SAMEA4530647_0698 or ckl:CKL_0899 or ccf:YSQ_02505

11. Protoporphyrinogen-IX:oxygen oxidoreductase, EC 1.3.3.4
   3 O2 + 2 ProtoporphyrinogenIX <-> 6 H2O + 2 Protoporphyrin  (cytosol)

12. FCLT, EC 4.99.1.1
   Protoporphyrin + Fe2+ <-> Heme + 2 H+  (cytosol)
   Genes: cjj:CJJ81176_0531

13. Magnesium-protoporphyrin IX chelatase, EC 6.6.1.1
   Mg + H2O + ATP + Protoporphyrin <-> Mg-protoporphyrin IX + ADP + Phosphate + 3 H+  (cytosol)
   Genes: abri:DFR85_08545

14. Hydroxymethylbilane hydro-lyase(cyclizing), EC 4.2.1.75
   Hydroxymethylbilane <-> H2O + UroporphyrinogenIII  (cytosol)
   Genes: cjj:CJJ81176_1098

15. Uroporphyrinogen Iii Decarboxylase, EC 4.1.1.37
   4 H+ + UroporphyrinogenIII -> 4 CO2 + CoproporphyrinogenIII  (cytosol)
   Genes: cjj:CJJ81176_1258

16. (4-[2-carboxyethyl]-3-[carboxymethyl]pyrrol-2-yl)methyltransferase (hydrolysing), EC 2.5.1.61, 4.3.1.8
   4 Porphobilinogen + H2O -> 4 NH3 + Hydroxymethylbilane  (cytosol)
   Genes: cje:Cj0545

17. Glutamate--Trna Ligase, EC 6.1.1.17, 6.1.1.24
   tRNA-Glu + ATP + L-Glutamate <-> L-Glutamyl-tRNA-Glu + PPi + AMP + H+  (cytosol)
   Genes: cjj:CJJ81176_1305 or cjj:CJJ81176_0861

18. L-Glutamate-Semialdehyde: Nadp+ Oxidoreductase(L-Glutamyl-Trna(Glu)-Forming), EC 1.2.1.70
   NADPH + H+ + L-Glutamyl-tRNA-Glu <-> L-Glutamate1-semialdehyde + NADP + tRNA-Glu  (cytosol)
   Genes: cjj:CJJ81176_0567

19. (S)-4-Amino-5-oxopentanoate 4,5-aminomutase, EC 5.4.3.8
   L-Glutamate1-semialdehyde <-> 5-Aminolevulinate  (cytosol)
   Genes: cjj:CJJ81176_0869

20. 5-Aminolevulinate hydro-lyase(adding 5-aminolevulinate and, EC 4.2.1.24
   2 5-Aminolevulinate -> 2 H2O + H+ + Porphobilinogen  (cytosol)
   Genes: cjj:CJJ81176_1013

Genes: cjj:CJJ81176_1010, ccoh:SAMEA4530647_0698, ckl:CKL_0899, ccf:YSQ_02505, pth:PTH_0951, fpa:FPR_29210, fpr:FP2_02770, abae:CL176_08965, saci:Sinac_7157, msd:MYSTI_00116, cjj:CJJ81176_1098, cjj:CJJ81176_0531, cje:Cj0545, cjj:CJJ81176_1258, abri:DFR85_08545, eac:EAL2_c06740, cjj:CJJ81176_1305, cjj:CJJ81176_0861, mmx:MmarC6_1451, cjj:CJJ81176_0567, cjj:CJJ81176_0869, cjj:CJJ81176_1013, kal:KALB_1452